AGORA 1.03 Bacteroides caccae ATCC 43185: Purine catabolism
Organism: Bacteroides caccae ATCC 43185
12 reactions and 9 genes.

1. 5aizc decarboxylase (5AIZCDC)
   5-amino-1-(5-phospho-D-ribosyl)imidazole-4-carboxylate + proton → 5-amino-1-(5-phospho-D-ribosyl)imidazole + carbon dioxide  (cytosol)
   Genes: 411901.7.peg.304

2. adenosine hydrolase (ADNUC), EC 3.2.2.1, 3.2.2.7, 3.2.2.8
   Adenosine + Water → Adenine + D-ribose  (cytosol)
   Genes: 411901.7.peg.71

3. Purine-Nucleoside Phosphorylase (Deoxyadenosine) (PUNP2), EC 2.4.2.1
   2-deoxyadenosine + hydrogenphosphate ⇌ 2-Deoxy-D-ribose 1-phosphate + Adenine  (cytosol)
   Genes: 411901.7.peg.1889 or 411901.7.peg.3519

4. Purine-Nucleoside Phosphorylase (Deoxyguanosine) (PUNP4), EC 2.4.2.1, 2.4.2.4
   Deoxyguanosine + hydrogenphosphate ⇌ 2-Deoxy-D-ribose 1-phosphate + Guanine  (cytosol)
   Genes: 411901.7.peg.1889 or 411901.7.peg.3519

5. Purine-Nucleoside Phosphorylase (Deoxyinosine) (PUNP6), EC 2.4.2.1, 2.4.2.4
   Deoxyinosine + hydrogenphosphate ⇌ 2-Deoxy-D-ribose 1-phosphate + Hypoxanthine  (cytosol)
   Genes: 411901.7.peg.1889 or 411901.7.peg.3519

6. Purine-Nucleoside Phosphorylase (Inosine) (PUNP5), EC 2.4.2.1, 2.4.2.15
   Inosine + hydrogenphosphate ⇌ Hypoxanthine + alpha-D-Ribose 1-phosphate  (cytosol)
   Genes: 411901.7.peg.1889 or 411901.7.peg.3519

7. Purine-Nucleoside Phosphorylase (Guanosine) (PUNP3), EC 2.4.2.1, 2.4.2.15
   Guanosine + hydrogenphosphate ⇌ Guanine + alpha-D-Ribose 1-phosphate  (cytosol)
   Genes: 411901.7.peg.1889 or 411901.7.peg.3519

8. R06605 (unclear reaction, KEGG) (ALLTNRS)
   5-Hydroxy-2-oxo-4-ureido-2,5-dihydro-1H-imidazole-5-carboxylate + proton → (R)-Allantoin + carbon dioxide  (cytosol)

9. 2-oxo-4-hydroxy-4-carboxy-5-ureidoimidazoline decarboxylase (ALLTNS)
   5-Hydroxy-2-oxo-4-ureido-2,5-dihydro-1H-imidazole-5-carboxylate + proton → Allantoin + carbon dioxide  (cytosol)

10. RE3352C
   5-Hydroxyisourate + Water ⇌ Allantoin + carbon dioxide  (cytosol)

11. 5-Nucleotidase (IMP) (NTD11), EC 3.1.3.5, 3.1.3.99
   Water + IMP → Inosine + hydrogenphosphate  (cytosol)
   Genes: 411901.7.peg.1006 or (411901.7.peg.323 and 411901.7.peg.324)

12. xanthine phosphoribosyltransferase (XPPT), EC 2.4.2.22, 2.4.2.8
   5-Phospho-alpha-D-ribose 1-diphosphate + Xanthine → Diphosphate + Xanthosine 5-phosphate  (cytosol)
   Genes: 411901.7.peg.2198 or 411901.7.peg.3349

Genes: 411901.7.peg.304, 411901.7.peg.71, 411901.7.peg.1006, 411901.7.peg.323, 411901.7.peg.324, 411901.7.peg.1889, 411901.7.peg.3519, 411901.7.peg.2198, 411901.7.peg.3349